EC_HMR (SysBioChalmers/EnzymeConstrained_humanModels): O-glycan metabolism
Organism: Homo sapiens
5 reactions.
The model file names no subsystems; reactions are grouped by the subsystem or pathway that their identifiers have in BiGG, VMH, KEGG or MetaCyc, so a group may be only a fragment of its pathway.

1. HMR 7197 (HMR_7197)
   serine -> [protein]-L-serine + H2O  (cytosol)

2. HMR_8256
   Tn-antigen + UDP-N-acetyl-D-galactosamine -> core 5 + UDP  (Golgi apparatus)

3. HMR_8258
   core 6 + UDP-galactose -> F1alpha + UDP  (Golgi apparatus)

4. HMR_8260
   Tn-antigen + UDP-N-acetyl-D-galactosamine -> core 7 + UDP  (Golgi apparatus)

5. HMR_8261
   Tn-antigen + UDP-galactose -> core 8 + UDP  (Golgi apparatus)